bin_35_metaspades (gzampieri/coco_paper): Membrane Lipid Metabolism
Organism: an organism or community that the file does not name
37 reactions and 12 genes.
The model file names no subsystems; reactions are grouped by the subsystem or pathway that their identifiers have in BiGG, VMH, KEGG or MetaCyc, so a group may be only a fragment of its pathway.

- FAD + Hexanoyl-CoA (n-C6:0CoA) ⇌ FADH2 + Trans-Hex-2-enoyl-CoA in the cytosol. Acyl-CoA dehydrogenase (hexanoyl-CoA) (EC 1.3.99.3), no gene assigned.
- (S)-3-Hydroxyhexanoyl-CoA ⇌ H2O + Trans-Hex-2-enoyl-CoA in the cytosol. 3-hydroxyacyl-CoA dehydratase (3-hydroxyhexanoyl-CoA) (EC 4.2.1.74), no gene assigned.
- Dodecanoyl-CoA (n-C12:0CoA) + FAD → Trans-Dodec-2-enoyl-CoA + FADH2 in the cytosol. Acyl-CoA dehydrogenase (dodecanoyl-CoA) (EC 1.3.99.3), no gene assigned.
- (S)-3-Hydroxydodecanoyl-CoA ⇌ Trans-Dodec-2-enoyl-CoA + H2O in the cytosol. 3-hydroxyacyl-CoA dehydratase (3-hydroxydodecanoyl-CoA) (EC 4.2.1.74), no gene assigned.
- Tetradecenoyl-CoA (n-C14:1CoA) ⇌ Trans-Tetradec-2-enoyl-CoA in the cytosol. 3-cis-2-trans-enoyl-CoA isomerase (EC 5.3.3.8), encoded by bin_35_metaspades__3_199 or bin_35_metaspades__3_202.
- (S)-3-Hydroxytetradecanoyl-CoA ⇌ H2O + Trans-Tetradec-2-enoyl-CoA in the cytosol. 3-hydroxyacyl-CoA dehydratase (3-hydroxytetradecanoyl-CoA) (EC 4.2.1.74), no gene assigned.
- Hexadecenoyl-CoA (n-C16:1CoA) ⇌ Trans-Hexadec-2-enoyl-CoA in the cytosol. 3-cis-2-trans-enoyl-CoA isomerase (EC 5.3.3.8), encoded by bin_35_metaspades__3_199 or bin_35_metaspades__3_202.
- FAD + Palmitoyl-CoA (n-C16:0CoA) ⇌ FADH2 + Trans-Hexadec-2-enoyl-CoA in the cytosol. Acyl-CoA dehydrogenase (hexadecanoyl-CoA) (EC 1.3.99.3), no gene assigned.
- Octadecenoyl-CoA (n-C18:1CoA) ⇌ Trans-Octadec-2-enoyl-CoA in the cytosol. 3-cis-2-trans-enoyl-CoA isomerase (EC 5.3.3.8), encoded by bin_35_metaspades__3_199 or bin_35_metaspades__3_202.
- (S)-3-Hydroxyoctadecanoyl-CoA ⇌ H2O + Trans-Octadec-2-enoyl-CoA in the cytosol. 3-hydroxyacyl-CoA dehydratase (3-hydroxyoctadecanoyl-CoA) (EC 4.2.1.134), no gene assigned.
- (S)-3-Hydroxyhexanoyl-CoA + NAD+ → 3-Oxohexanoyl-CoA + H+ + NADH in the cytosol. 3-hydroxyacyl-CoA dehydrogenase (3-oxohexanoyl-CoA) (EC 1.1.1.35), encoded by bin_35_metaspades__3_199 or bin_35_metaspades__3_202.
- Acetyl-CoA + Butanoyl-CoA ⇌ 3-Oxohexanoyl-CoA + CoA in the cytosol. Acetyl-CoA C-acyltransferase (butanoyl-CoA) (r) (EC 2.3.1.9), no gene assigned.
- (S)-3-Hydroxydodecanoyl-CoA + NAD+ → 3-Oxododecanoyl-CoA + H+ + NADH in the cytosol. 3-hydroxyacyl-CoA dehydrogenase (3-oxododecanoyl-CoA) (EC 1.1.1.35), encoded by bin_35_metaspades__3_199 or bin_35_metaspades__3_202.
- (S)-3-Hydroxytetradecanoyl-CoA + NAD+ → 3-Oxotetradecanoyl-CoA + H+ + NADH in the cytosol. 3-hydroxyacyl-CoA dehydrogenase (3-oxotetradecanoyl-CoA) (EC 1.1.1.35), encoded by bin_35_metaspades__3_199 or bin_35_metaspades__3_202.
- (S)-3-Hydroxyoctadecanoyl-CoA + NAD+ → 3-Oxooctadecanoyl-CoA + H+ + NADH in the cytosol. 3-hydroxyacyl-CoA dehydrogenase (3-oxooctadecanoyl-CoA) (EC 1.1.1.35), encoded by bin_35_metaspades__3_199 or bin_35_metaspades__3_202.
- 3-Oxooctadecanoyl-CoA + CoA ⇌ Acetyl-CoA + Palmitoyl-CoA (n-C16:0CoA) in the cytosol. Acetyl-CoA acyltransferase (hexadecanoyl-CoA), (r), no gene assigned.
- Acetyl-CoA + Hexanoyl-CoA (n-C6:0CoA) ⇌ 3-Oxooctanoyl-CoA + CoA in the cytosol. Acetyl-CoA C-acyltransferase (hexanoyl-CoA) (r) (EC 2.3.1.9), no gene assigned.
- 3-Oxooctanoyl-CoA + H+ + NADH ⇌ (S)-3-Hydroxyoctanoyl-CoA + NAD+ in the cytosol. 3-hydroxyacyl-CoA dehydrogenase (3-oxooctanoyl-CoA) (EC 1.1.1.35), no gene assigned.
- (S)-3-Hydroxyoctanoyl-CoA + NAD+ → 3-Oxooctanoyl-CoA + H+ + NADH in the cytosol. 3-hydroxyacyl-CoA dehydrogenase (3-oxooctanoyl-CoA) (EC 1.1.1.35), encoded by bin_35_metaspades__3_199 or bin_35_metaspades__3_202.
- Acetyl-CoA + Octanoyl-CoA (n-C8:0CoA) ⇌ 3-Oxodecanoyl-CoA + CoA in the cytosol. Acetyl-CoA C-acyltransferase (octanoyl-CoA) (r) (EC 2.3.1.9), no gene assigned.
- Acetyl-CoA + ATP + Bicarbonate → ADP + H+ + Malonyl-CoA + Phosphate in the cytosol. Acetyl-CoA carboxylase (EC 6.4.1.2), encoded by bin_35_metaspades__1_506 or bin_35_metaspades__2_196.
- Acyl carrier protein + Malonyl-CoA ⇌ CoA + Malonyl-[acyl-carrier protein] in the cytosol. Malonyl-CoA-ACP transacylase (EC 2.3.1.86), encoded by bin_35_metaspades__1_494 or (bin_35_metaspades__1_494 and bin_35_metaspades__1_496).
- Acetoacetyl-ACP + 14 H+ + 4 Malonyl-[acyl-carrier protein] + 10 NADPH → 4 Acyl carrier protein + 4 CO2 + Dodecanoyl-ACP (n-C12:0ACP) + 5 H2O + 10 NADP+ in the cytosol. Fatty acid biosynthesis (n-C12:0), encoded by bin_35_metaspades__1_495 or (bin_35_metaspades__1_194 and bin_35_metaspades__1_495).
- Acyl carrier protein + Acetyl-CoA ⇌ Acetyl-ACP + CoA in the cytosol. Acetyl-CoA ACP transacylase (EC 2.3.1.86), encoded by bin_35_metaspades__1_417 or bin_35_metaspades__1_492 or bin_35_metaspades__1_496 or bin_35_metaspades__1_497 or (bin_35_metaspades__1_417 and bin_35_metaspades__1_496) or (bin_35_metaspades__1_492 and bin_35_metaspades__1_496).
- Acetyl-ACP + H+ + Malonyl-[acyl-carrier protein] → Acyl carrier protein + Acetoacetyl-ACP + CO2 in the cytosol. Beta-ketoacyl-ACP synthase (EC 2.3.1.86), encoded by bin_35_metaspades__1_417 or bin_35_metaspades__1_492 or bin_35_metaspades__1_497.
- Acetoacetyl-ACP + 17 H+ + 5 Malonyl-[acyl-carrier protein] + 12 NADPH → 5 Acyl carrier protein + 5 CO2 + 6 H2O + Myristoyl-ACP (n-C14:0ACP) + 12 NADP+ in the cytosol. Fatty acid biosynthesis (n-C14:0), encoded by bin_35_metaspades__1_495 or (bin_35_metaspades__1_194 and bin_35_metaspades__1_495).
- Acetoacetyl-ACP + 16 H+ + 5 Malonyl-[acyl-carrier protein] + 11 NADPH → 5 Acyl carrier protein + 5 CO2 + 6 H2O + 11 NADP+ + Cis-tetradec-7-enoyl-[acyl-carrier protein] (n-C14:1) in the cytosol. Fatty acid biosynthesis (n-C14:1), encoded by bin_35_metaspades__1_194 and bin_35_metaspades__1_495.
- Acetoacetyl-ACP + 20 H+ + 6 Malonyl-[acyl-carrier protein] + 14 NADPH → 6 Acyl carrier protein + 6 CO2 + 7 H2O + 14 NADP+ + Palmitoyl-ACP (n-C16:0ACP) in the cytosol. Fatty acid biosynthesis (n-C16:0), encoded by bin_35_metaspades__1_495 or (bin_35_metaspades__1_194 and bin_35_metaspades__1_495).
- Acetoacetyl-ACP + 19 H+ + 6 Malonyl-[acyl-carrier protein] + 13 NADPH → 6 Acyl carrier protein + 6 CO2 + 7 H2O + Cis-hexadec-9-enoyl-[acyl-carrier protein] (n-C16:1) + 13 NADP+ in the cytosol. Fatty acid biosynthesis (n-C16:1), encoded by bin_35_metaspades__1_194 and bin_35_metaspades__1_495.
- Acetoacetyl-ACP + 22 H+ + 7 Malonyl-[acyl-carrier protein] + 15 NADPH → 7 Acyl carrier protein + 7 CO2 + 8 H2O + 15 NADP+ + Cis-octadec-11-enoyl-[acyl-carrier protein] (n-C18:1) in the cytosol. Fatty acid biosynthesis (n-C18:1), encoded by bin_35_metaspades__1_194 and bin_35_metaspades__1_495.
- Dodecanoyl-ACP (n-C12:0ACP) + 2 H+ + Malonyl-[acyl-carrier protein] + NADPH → (R)-3-Hydroxytetradecanoyl-[acyl-carrier protein] + Acyl carrier protein + CO2 + NADP+ in the cytosol. 3-hydroxy-myristoyl-ACP synthesis, encoded by bin_35_metaspades__1_417 or bin_35_metaspades__1_495 or (bin_35_metaspades__1_417 and bin_35_metaspades__1_495) or (bin_35_metaspades__1_417 and bin_35_metaspades__4_77).
- Acetyl-CoA + H+ + Malonyl-[acyl-carrier protein] → Acetoacetyl-ACP + CO2 + CoA in the cytosol. Beta-ketoacyl-ACP synthase (2) (EC 2.3.1.180), encoded by bin_35_metaspades__1_417 or bin_35_metaspades__1_492 or bin_35_metaspades__1_497.
- H+ + Malonyl-[acyl-carrier protein] → Acetyl-ACP + CO2 in the cytosol. Malonyl-ACP decarboxylase (EC 4.1.1.87), encoded by bin_35_metaspades__1_417 or bin_35_metaspades__1_492 or bin_35_metaspades__1_497.
- Acetoacetyl-CoA + H+ + NADH ⇌ (S)-3-Hydroxybutanoyl-CoA + NAD+ in the cytosol. 3-hydroxyacyl-CoA dehydrogenase (acetoacetyl-CoA) (EC 1.1.1.35), no gene assigned.
- (S)-3-Hydroxybutanoyl-CoA + NAD+ → Acetoacetyl-CoA + H+ + NADH in the cytosol. 3-hydroxyacyl-CoA dehydrogenase (acetoacetyl-CoA) (EC 1.1.1.35), encoded by bin_35_metaspades__3_199 or bin_35_metaspades__3_202.
- 3-Oxohexadecanoyl-CoA + H+ + NADH ⇌ (S)-3-Hydroxyhexadecanoyl-CoA + NAD+ in the cytosol. 3-hydroxyacyl-CoA dehydrogenase (3-oxohexadecanoyl-CoA) (EC 1.1.1.35), no gene assigned.
- (S)-3-Hydroxyhexadecanoyl-CoA + NAD+ → 3-Oxohexadecanoyl-CoA + H+ + NADH in the cytosol. 3-hydroxyacyl-CoA dehydrogenase (3-oxohexadecanoyl-CoA) (EC 1.1.1.35), encoded by bin_35_metaspades__3_199 or bin_35_metaspades__3_202.